Steroid biosynthesis in Lactiplantibacillus plantarum
Subsystem of Lactobacillus plantarum strain 10CH (Tjmoutinho/Lactobacillus), a genome-scale metabolic model of Lactiplantibacillus plantarum. It holds 4 reactions and 1 gene.
The model file names no subsystems; reactions are grouped by the subsystem or pathway that their identifiers have in BiGG, VMH, KEGG or MetaCyc, so a group may be only a fragment of its pathway.

1. rxn07312 (rxn07312_c), EC 2.1.1.41
   S-Adenosyl-L-methionine + Cycloartenol <=> S-Adenosyl-homocysteine + H+ + 24-Methylenecycloartanol  (cytosol)
   Genes: 1590_._385_._peg_._2226

2. S-Adenosyl-L-methionine:zymosterol C-methyltransferase (rxn03063_c), EC 2.1.1.41
   S-Adenosyl-L-methionine + Zymosterol <=> S-Adenosyl-homocysteine + H+ + Fecosterol  (cytosol)
   Genes: 1590_._385_._peg_._2226

3. (S)-2,3-Epoxysqualene mutase (cyclizing, lanosterol-forming) (rxn02290_c), EC 5.4.99.7
   Lanosterol => Squalene 2,3-oxide  (cytosol)

4. squalene,NADPH:oxygen oxidoreductase (2,3-epoxidizing) (rxn02063_c), EC 1.14.13.132, 1.14.99.7
   H2O + NADP + Squalene 2,3-oxide => NADPH + O2 + H+ + Supraene  (cytosol)